One subsystem of mcadre_results (LewisLabUCSD/iCHO3K), a genome-scale metabolic model of Homo sapiens: 41 reactions and 38 genes.

1. 3,4-Dihydroxyphenylacetaldehyde:NAD+ oxidoreductase
   3,4-Dihydroxyphenylacetaldehyde + H2O + NAD+ → 3,4-Dihydroxyphenylacetate + 2 H+ + NADH  (cytosol)
   Genes: (ALDH3A1) or (ALDH3B2) or (ALDH1A3) or (ALDH3B1)

2. 3,4-Dihydroxyphenylacetaldehyde:NADP+ oxidoreductase
   3,4-Dihydroxyphenylacetaldehyde + H2O + NADP+ ⇌ 3,4-Dihydroxyphenylacetate + 2 H+ + NADPH  (cytosol)
   Genes: (ALDH3B2) or (ALDH3B1) or (ALDH3A1)

3. 3-Methoxy-4-hydroxyphenylglycolaldehyde:NAD+ oxidoreductase, EC 1.2.1.5
   3-Methoxy-4-hydroxyphenylglycolaldehyde + H2O + NAD+ → 3-Methoxy-4-hydroxymandelate + 2 H+ + NADH  (cytosol)
   Genes: (ALDH3B2) or (ALDH1A3) or (ALDH3B1) or (ALDH3A1)

4. 3-Methoxy-4-hydroxyphenylglycolaldehyde:NADP+ oxidoreductase
   3-Methoxy-4-hydroxyphenylglycolaldehyde + H2O + NADP+ ⇌ 3-Methoxy-4-hydroxymandelate + 2 H+ + NADPH  (cytosol)
   Genes: (ALDH3B2) or (ALDH1A3) or (ALDH3B1) or (ALDH3A1)

5. Hydrogen peroxide synthesis (NADPH dependent), EC 1.6.3.1
   H+ + NADPH + O2 → Hydrogen peroxide + NADP+  (cytosol)
   Genes: (DUOX1) or (DUOX2) or (DUOX1)

6. tyrosine 3-monooxygenase
   O2 + Tetrahydrobiopterin + L-Tyrosine → 3,4-Dihydroxy-L-phenylalanine + Tetrahydrobiopterin-4a-carbinolamine  (cytosol)
   Genes: (TH) or (TH) or (TH)

7. 3-Hydroxy-L-tyrosine carboxy-lyase, EC 4.1.1.28
   3,4-Dihydroxy-L-phenylalanine + H+ → CO2 + Dopamine  (cytosol)
   Genes: DDC

8. dopamine beta-monooxygenase, EC 1.14.17.1
   L-Ascorbate + Dopamine + O2 → Dehydroascorbate + H2O + Norepinephrine  (cytosol)
   Genes: (MOXD1) or (DBH)

9. 4-[(1R)-2-Amino-1-hydroxyethyl]-1,2-benzenediol:oxygen oxidoreductase(deaminating)(flavin-containing), EC 1.4.3.4
   H2O + Norepinephrine + O2 → 3,4-Dihydroxymandelaldehyde + Hydrogen peroxide + Ammonium  (cytosol)
   Genes: (MAOA) or (MAOB)

10. 3,4-Dihydroxyphenylethyleneglycol:NAD+ oxidoreductase, EC 1.1.1.1
   3,4-Dihydroxymandelaldehyde + H+ + NADH ⇌ 3,4-Dihydroxyphenylethyleneglycol + NAD+  (cytosol)
   Genes: (ADH6) or (ADH4) or (ADH1B and ADH1A) or (ADH7) or (ADH1C and ADH1A) or (ADH5) or (ADHFE1) or (ADH1B and ADH1C)

11. 3,4-Dihydroxymandelaldehyde:NAD+ oxidoreductase, EC 1.2.1.5
   3,4-Dihydroxymandelaldehyde + H2O + NAD+ → 3,4-Dihydroxymandelate + 2 H+ + NADH  (cytosol)
   Genes: (ALDH3B1) or (ALDH3A1) or (ALDH1A3)

12. 3,4-Dihydroxymandelaldehyde:NADP+ oxidoreductase
   3,4-Dihydroxymandelaldehyde + H2O + NADP+ ⇌ 3,4-Dihydroxymandelate + 2 H+ + NADPH  (cytosol)
   Genes: (ALDH3B1) or (ALDH3B2)

13. noradrenaline N-methyltransferase, EC 2.1.1.28
   S-Adenosyl-L-methionine + Norepinephrine → Adrenaline + S-Adenosyl-L-homocysteine + H+  (cytosol)
   Genes: PNMT

14. 4-[(1R)-1-Hydroxy-2-(methylamino)ethyl]-1,2-benzenediol:oxygen oxidoreductase(deaminating)(flavin-containing), EC 1.4.3.4
   Adrenaline + H2O + O2 → 3,4-Dihydroxymandelaldehyde + Hydrogen peroxide + Methylamine  (cytosol)
   Genes: (MAOA) or (MAOB)

15. Methylamine oxidase, EC 1.4.3.21, 1.4.3.6
   H2O + Methylamine + O2 → Formaldehyde + Hydrogen peroxide + Ammonium  (cytosol)
   Genes: (AOC3) or (AOC1) or (AOC2) or (AOC2)

16. formaldehyde dehydrogenase, EC 1.1.1.284, 1.2.1.1
   Formaldehyde + Reduced glutathione + NAD+ ⇌ S-Formylglutathione + H+ + NADH  (cytosol)
   Genes: ADH5

17. S-Formylglutathione hydralase
   S-Formylglutathione + H2O ⇌ Formate + Reduced glutathione + H+  (cytosol)
   Genes: ESD

18. S-Adenosyl-L-methionine:catechol O-methyltransferase, EC 2.1.1.6
   Adrenaline + S-Adenosyl-L-methionine → S-Adenosyl-L-homocysteine + H+ + Metanephrine  (cytosol)
   Genes: COMTD1

19. Norepinephrine Sulfotransferase
   Norepinephrine + 3'-Phosphoadenylyl sulfate → H+ + Sulfate derivative of norepinephrine + Adenosine 3',5'-bisphosphate  (cytosol)
   Genes: (SULT1A3) or (SULT1A3) or (SULT1A3)

20. Dopamine Sulfotransferase, EC 2.8.2.1
   Dopamine + 3'-Phosphoadenylyl sulfate → Dopamine 3-O-sulfate + H+ + Adenosine 3',5'-bisphosphate  (cytosol)
   Genes: (SULT1A2) or (SULT1A1) or (SULT1A2) or (SULT1A3) or (SULT1A1) or (SULT1A3) or (SULT1A1) or (SULT1A1) or (SULT1A3) or (SULT1A1)

21. Tyrosine:dopa oxidase (dopaquinone producing 2), EC 1.14.18.1
   2 3,4-Dihydroxy-L-phenylalanine + O2 → 2 Dopaquinone + 2 H2O  (cytosol)
   Genes: TYR

22. Dopaquinone isomerase 1
   Dopaquinone ⇌ 2-Carboxy-2,3-dihydro-5,6-dihydroxyindole + H+  (cytosol)

23. L-dopachrome isomerase 1
   2 2-Carboxy-2,3-dihydro-5,6-dihydroxyindole + O2 → 2 L-Dopachrome + 2 H2O  (cytosol)
   Genes: TYR

24. Dopachrome tautomerase, EC 5.3.3.12
   L-Dopachrome ⇌ 5,6-Dihydroxyindole-2-carboxylate  (cytosol)
   Genes: DCT

25. Tyrosinase
   5,6-Dihydroxyindole-2-carboxylate → Melanin  (cytosol)
   Genes: TYRP1

26. L-Tyrosine carboxy-lyase, EC 4.1.1.25, 4.1.1.28
   H+ + L-Tyrosine → CO2 + Tyramine  (cytosol)
   Genes: DDC

27. Tyramine Sulfotransferase
   3'-Phosphoadenylyl sulfate + Tyramine → H+ + Adenosine 3',5'-bisphosphate + Tyramine O-sulfate  (cytosol)
   Genes: (SULT1A3) or (SULT1A3) or (SULT1A1) or (SULT1A1) or (SULT1A1) or (SULT1A3) or (SULT1A1) or (SULT1A1)

28. Tyramine:oxygen oxidoreductase(deaminating)(flavin-containing) (cytosol), EC 1.4.3.21, 1.4.3.22, 1.4.3.4
   H2O + O2 + Tyramine → 4-Hydroxyphenylacetaldehyde + Hydrogen peroxide + Ammonium  (cytosol)
   Genes: (MAOA) or (MAOB)

29. 4-Hydroxyphenylacetaldehyde:NADP+ oxidoreductase
   4-Hydroxyphenylacetaldehyde + H2O + NADP+ ⇌ 4-Hydroxyphenylacetate + 2 H+ + NADPH  (cytosol)
   Genes: (ALDH3B2) or (ALDH1A3) or (ALDH3B1) or (ALDH3A1)

30. Tyrosine:dopa oxidase, EC 1.14.18.1
   O2 + 2 L-Tyrosine → 2 3,4-Dihydroxy-L-phenylalanine  (cytosol)
   Genes: TYR

31. tyrosine transaminase, EC 2.6.1.1, 2.6.1.5, 2.6.1.57
   2-Oxoglutarate + L-Tyrosine ⇌ 3-(4-Hydroxyphenyl)pyruvate + L-Glutamate  (cytosol)
   Genes: GOT1

32. 4-Hydroxyphenylpyruvate:oxygen oxidoreductase, EC 1.13.11.27
   3-(4-Hydroxyphenyl)pyruvate + O2 → CO2 + Homogentisate  (cytosol)
   Genes: HPD

33. Homogentisate:oxygen 1,2-oxidoreductase (decyclizing), EC 1.13.11.5
   Homogentisate + O2 → 4-Maleylacetoacetate + H+  (cytosol)
   Genes: HGD

34. maleylacetoacetate isomerase, EC 5.2.1.2
   4-Maleylacetoacetate → 4-Fumarylacetoacetate  (cytosol)
   Genes: (GSTZ1) or (GSTZ1) or (GSTZ1)

35. fumarylacetoacetase, EC 3.7.1.2
   4-Fumarylacetoacetate + H2O → Acetoacetate + Fumarate + H+  (cytosol)
   Genes: FAH

36. Iodide:hydrogen-peroxide oxidoreductase 2, EC 1.11.1.8
   3-Iodo-L-tyrosine + Iodine → 3,5-Diiodo-L-tyrosine + H+ + Iodide  (cytosol)
   Genes: (TPO) or (TPO) or (TPO) or (TPO) or (TPO)

37. Iodide:hydrogen-peroxide oxidoreductase 3, EC 1.11.1.8
   3,5-Diiodo-L-tyrosine + 3-Iodo-L-tyrosine + Hydrogen peroxide → 2-Aminoacrylate + 2 H2O + Triiodothyronine  (cytosol)
   Genes: (TPO) or (TPO) or (TPO) or (TPO) or (TPO)

38. Triiodothyronine Sulfotransferase, EC 2.8.2.1
   3'-Phosphoadenylyl sulfate + Triiodothyronine → H+ + Adenosine 3',5'-bisphosphate + Triiodothyronine sulfate  (cytosol)
   Genes: (SULT1A1) or (SULT1A1) or (SULT1A1) or (SULT1A1) or (SULT1A1)

39. Iodide:hydrogen-peroxide oxidoreductase 4, EC 1.11.1.8
   2 3,5-Diiodo-L-tyrosine + Hydrogen peroxide → 2-Aminoacrylate + 2 H2O + L-Thyroxine  (cytosol)
   Genes: (TPO) or (TPO) or (TPO) or (TPO) or (TPO)

40. thyroid peroxidase, EC 1.11.1.8
   Hydrogen peroxide + 2 H+ + 2 Iodide → 2 H2O + Iodine  (cytosol)
   Genes: (TPO) or (TPO) or (TPO) or (TPO) or (TPO)

41. Iodide:hydrogen-peroxide oxidoreductase, EC 1.11.1.8
   Iodine + L-Tyrosine → 3-Iodo-L-tyrosine + H+ + Iodide  (cytosol)
   Genes: (TPO) or (TPO) or (TPO) or (TPO) or (TPO)

Genes: ADH6, ADH4, ADH1B, ADH1A, ADH7, ADH1C, ADH5, ADHFE1, ALDH3A1, ALDH3B2, ALDH1A3, ALDH3B1, HPD, DDC, MAOA, MAOB, DCT, MOXD1, DBH, TYR, SULT1A2, SULT1A1, SULT1A3, FAH, DUOX1, DUOX2, HGD, TPO, GSTZ1, AOC3, AOC1, AOC2, PNMT, COMTD1, ESD, TH, TYRP1, GOT1

Subsystem: Tyrosine metabolism